stachyose degradation in an organism or community that the file does not name
Subsystem of 382_genome (pavan-kumar-s/community_modelling), a genome-scale metabolic model of an organism or community that the file does not name. It holds 39 reactions and 6 genes.

1. UDP-N-acetyl-D-glucosamine 4-epimerase (rxn00295_c0), EC 5.1.3.2
   UDP-N-acetylglucosamine <-> UDP-N-acetyl-D-galactosamine  (cytosol)
   Genes: NODE_3_10309_9296

2. Galactosylglycerol galactohydrolase (rxn00819_c0), EC 3.2.1.22
   H2O + Galactosylglycerol -> Glycerol + Galactose  (cytosol)
   Genes: NODE_1_2948594_2949946

3. ATP:D-galactose 1-phosphotransferase (rxn00808_c0), EC 2.7.1.6
   ATP + Galactose -> H+ + ADP + D-Galactose 1-phosphate  (cytosol)
   Genes: NODE_3_8233_7088

4. UTP:alpha-D-galactose-1-phosphate uridylyltransferase (rxn00355_c0), EC 2.7.7.64, 2.7.7.10
   UTP + D-Galactose 1-phosphate <-> PPi + UDP-galactose  (cytosol)
   Genes: NODE_3_9283_8240

5. UDPglucose 4-epimerase (rxn00214_c0), EC 5.1.3.2
   UDP-glucose <-> UDP-galactose  (cytosol)
   Genes: NODE_3_10309_9296

6. UDPglucose:alpha-D-galactose-1-phosphate uridylyltransferase (rxn00701_c0), EC 2.7.7.12
   UDP-glucose + D-Galactose 1-phosphate <-> Glucose-1-phosphate + UDP-galactose  (cytosol)
   Genes: NODE_3_9283_8240

7. UTP:alpha-D-glucose-1-phosphate uridylyltransferase (rxn00213_c0), EC 2.7.7.64, 2.7.7.9
   UTP + Glucose-1-phosphate <-> PPi + UDP-glucose  (cytosol)
   Genes: NODE_1_645735_644863 or NODE_2_449682_450542

8. 3-O-alpha-D-Galactosyl-1D-myo-inositol galactohydrolase (rxn00890_c0), EC 3.2.1.22
   H2O + Galactinol -> Galactose + L-Inositol  (cytosol)
   Genes: NODE_1_2948594_2949946

9. Epimelibiose galactohydrolase (rxn00977_c0), EC 3.2.1.22
   H2O + Epimelibiose -> Galactose + D-Mannose  (cytosol)
   Genes: NODE_1_2948594_2949946

10. Melibiitol galactohydrolase (rxn02093_c0), EC 3.2.1.22
   H2O + Melibiitol -> Sorbitol + Galactose  (cytosol)
   Genes: NODE_1_2948594_2949946

11. dTDPglucose 4-epimerase (rxn02138_c0), EC 5.1.3.2
   dTDPglucose <-> dTDP-galactose  (cytosol)
   Genes: NODE_3_10309_9296

12. a-galactosidase (stachyose) (rxn02596_c0), EC 3.2.1.22
   H2O + Stachyose -> Galactose + Melitose  (cytosol)
   Genes: NODE_1_2948594_2949946

13. Raffinose galactohydrolase (rxn00818_c0), EC 3.2.1.22
   H2O + Melitose -> Sucrose + Galactose  (cytosol)
   Genes: NODE_1_2948594_2949946

14. Raffinose galactohydrolase (rxn15140_c0), EC 3.2.1.22
   H2O + Melitose -> Sucrose + beta D-Galactose  (cytosol)
   Genes: NODE_1_2948594_2949946

15. ATP:D-galactose 1-phosphotransferase (rxn15120_c0), EC 2.7.1.6
   ATP + beta D-Galactose -> H+ + ADP + D-Galactose 1-phosphate  (cytosol)
   Genes: NODE_3_8233_7088

16. Raffinose galactohydrolase (rxn15141_c0), EC 3.2.1.22
   H2O + Melitose -> Sucrose + alpha-D-Galactose  (cytosol)
   Genes: NODE_1_2948594_2949946

17. ATP:D-galactose 1-phosphotransferase (rxn15121_c0), EC 2.7.1.6
   ATP + alpha-D-Galactose -> H+ + ADP + D-Galactose 1-phosphate  (cytosol)
   Genes: NODE_3_8233_7088

18. alpha-galactosidase, putative / melibiase, putative / alpha-D-galactoside galactohydrolase, putative (rxn02822_c0), EC 3.2.1.22
   H2O + Digalactosylceramide <-> Galactose + Cerebroside  (cytosol)
   Genes: NODE_1_2948594_2949946

19. alpha-galactosidase, putative / melibiase, putative / alpha-D-galactoside galactohydrolase, putative (rxn06701_c0), EC 3.2.1.22
   H2O + DGDG <-> Galactose + MGDG  (cytosol)
   Genes: NODE_1_2948594_2949946

20. rxn03838 (rxn03838_c0), EC 3.2.1.22
   H2O + Manninotriose -> Galactose + Melibiose  (cytosol)
   Genes: NODE_1_2948594_2949946

21. melibiose galactohydrolase (rxn00817_c0), EC 3.2.1.22
   H2O + Melibiose -> D-Glucose + Galactose  (cytosol)
   Genes: NODE_1_2948594_2949946

22. alpha-D-galactosidase (rxn15138_c0), EC 3.2.1.22
   H2O + Melibiose -> beta-D-Glucose + alpha-D-Galactose  (cytosol)
   Genes: NODE_1_2948594_2949946

23. melibiose galactohydrolase (rxn15139_c0), EC 3.2.1.22
   H2O + Melibiose -> ALPHA-D-GLUCOSE + alpha-D-Galactose  (cytosol)
   Genes: NODE_1_2948594_2949946

24. Digalactosylceramide galactohydrolase (rxn11587_c0), EC 3.2.1.22
   H2O + Digalactosylceramide -> Galactose + Cerebroside  (cytosol)
   Genes: NODE_1_2948594_2949946

25. Digalactosyl-diacylglycerol galactohydrolase (rxn11609_c0), EC 3.2.1.22
   H2O + DGDG -> Galactose + MGDG  (cytosol)
   Genes: NODE_1_2948594_2949946

26. Galactosylglycerol galactohydrolase (rxn15142_c0), EC 3.2.1.22
   H2O + Galactosylglycerol -> Glycerol + beta D-Galactose  (cytosol)
   Genes: NODE_1_2948594_2949946

27. Galactosylglycerol galactohydrolase (rxn15143_c0), EC 3.2.1.22
   H2O + Galactosylglycerol -> Glycerol + alpha-D-Galactose  (cytosol)
   Genes: NODE_1_2948594_2949946

28. 1-alpha-D-Galactosyl-myo-inositol galactohydrolase (rxn15152_c0), EC 3.2.1.22
   H2O + Galactinol -> L-Inositol + beta D-Galactose  (cytosol)
   Genes: NODE_1_2948594_2949946

29. 1-alpha-D-Galactosyl-myo-inositol galactohydrolase (rxn15153_c0), EC 3.2.1.22
   H2O + Galactinol -> L-Inositol + alpha-D-Galactose  (cytosol)
   Genes: NODE_1_2948594_2949946

30. Epimelibiose galactohydrolase (rxn15179_c0), EC 3.2.1.22
   H2O + Epimelibiose -> alpha-D-Galactose + ALPHA-D-MANNOSE  (cytosol)
   Genes: NODE_1_2948594_2949946

31. Melibiitol galactohydrolase (rxn15379_c0), EC 3.2.1.22
   H2O + Melibiitol -> Sorbitol + beta D-Galactose  (cytosol)
   Genes: NODE_1_2948594_2949946

32. Melibiitol galactohydrolase (rxn15380_c0), EC 3.2.1.22
   H2O + Melibiitol -> Sorbitol + alpha-D-Galactose  (cytosol)
   Genes: NODE_1_2948594_2949946

33. R03634 (rxn15417_c0), EC 3.2.1.22
   H2O + Stachyose -> Melitose + beta D-Galactose  (cytosol)
   Genes: NODE_1_2948594_2949946

34. R03634 (rxn15418_c0), EC 3.2.1.22
   H2O + Stachyose -> Melitose + alpha-D-Galactose  (cytosol)
   Genes: NODE_1_2948594_2949946

35. Digalactosylceramide galactohydrolase (rxn15444_c0), EC 3.2.1.22
   H2O + Digalactosylceramide -> beta D-Galactose + Cerebroside  (cytosol)
   Genes: NODE_1_2948594_2949946

36. Digalactosylceramide galactohydrolase (rxn15445_c0), EC 3.2.1.22
   H2O + Digalactosylceramide -> Cerebroside + alpha-D-Galactose  (cytosol)
   Genes: NODE_1_2948594_2949946

37. Digalactosyl-diacylglycerol galactohydrolase (rxn15468_c0), EC 3.2.1.22
   H2O + 2,3-Di-O-acyl-1-O-(6-O-alpha-D-galactosyl-beta-D-galactosyl)-D- glycerol -> beta D-Galactose + MGDG  (cytosol)
   Genes: NODE_1_2948594_2949946

38. Digalactosyl-diacylglycerol galactohydrolase (rxn15469_c0), EC 3.2.1.22
   H2O + 2,3-Di-O-acyl-1-O-(6-O-alpha-D-galactosyl-beta-D-galactosyl)-D- glycerol -> MGDG + alpha-D-Galactose  (cytosol)
   Genes: NODE_1_2948594_2949946

39. R05549 (rxn15541_c0), EC 3.2.1.22
   H2O + Manninotriose -> Melibiose + alpha-D-Galactose  (cytosol)
   Genes: NODE_1_2948594_2949946